1,3-propanediol biosynthesis (engineered) in an organism or community that the file does not name
Subsystem of Faecimonas_intestinavium_corn_gapFilled_adapted (ParkinsonLab/Chicken_microbiome), a genome-scale metabolic model of an organism or community that the file does not name. It holds 8 reactions and 2 genes.

reaction | equation | compartment | EC | gene rule | PMID
D-glucose-6-phosphate aldose-ketose-isomerase | D-glucose-6-phosphate <-> D-fructose-6-phosphate | cytosol | 5.3.1.9 | k141_267_5517_4453 | -
beta-D-Glucose 6-phosphate ketol-isomerase | beta-D-Glucose 6-phosphate <-> D-fructose-6-phosphate | cytosol | 5.3.1.9 | k141_267_5517_4453 | -
D-fructose-1,6-bisphosphate D-glyceraldehyde-3-phosphate-lyase (glycerone-phosphate-forming) | D-fructose-1,6-bisphosphate <-> Glyceraldehyde3-phosphate + Glycerone-phosphate | cytosol | 4.1.2.13, 4.1.2.7 | k141_395_11690_10854 | -
Sedoheptulose 1,7-bisphosphate D-glyceraldehyde-3-phosphate-lyase | Sedoheptulose 1,7-bisphosphate <-> Glycerone-phosphate + D-Erythrose4-phosphate | cytosol | 4.1.2.13, 4.1.2.7 | k141_395_11690_10854 | -
D-Fructose 1-phosphate D-glyceraldehyde-3-phosphate-lyase | D-fructose-1-phosphate <-> D-Glyceraldehyde + Glycerone-phosphate | cytosol | 4.1.2.13, 4.1.2.7 | k141_395_11690_10854 | -
beta-D-fructose-1,6-bisphosphate D-glyceraldehyde-3-phosphate-lyase (glycerone-phosphate-forming) | 1,6-di-O-phosphonato-beta-D-fructofuranose <-> Glyceraldehyde3-phosphate + Glycerone-phosphate | cytosol | 4.1.2.13, 4.1.2.7 | k141_395_11690_10854 | -
alpha-D-Glucose 6-phosphate ketol-isomerase | D-glucose-6-phosphate <-> beta-D-Glucose 6-phosphate | cytosol | 5.3.1.9 | k141_267_5517_4453 | -
alpha-D-Glucose 6-phosphate ketol-isomerase | 6-O-phosphonato-alpha-D-glucopyranose <-> 6-O-phosphonato-beta-D-fructofuranose | cytosol | 5.3.1.9 | k141_267_5517_4453 | -